L-asparagine biosynthesis III (tRNA-dependent) in an organism or community that the file does not name
Subsystem of Scybalousia_sp900543675_corn_gapFilled_adapted (ParkinsonLab/Chicken_microbiome), a genome-scale metabolic model of an organism or community that the file does not name. It holds 3 reactions and 3 genes.
The model file names no subsystems; reactions are grouped by the subsystem or pathway that their identifiers have in BiGG, VMH, KEGG or MetaCyc, so a group may be only a fragment of its pathway.

- ATP + L-Aspartate + tRNA(Asp) ⇌ PPi + H+ + AMP + L-Aspartyl-tRNA(Asp) in the cytosol. L-Aspartate:tRNA(Asp) ligase (AMP-forming) (EC 6.1.1.23, 6.1.1.12), encoded by k141_734_19962_21716.
- ATP + L-Aspartate + tRNA(Asn) → PPi + H+ + AMP + Asp-tRNA(Asn) in the cytosol. L-Aspartate:tRNAAsn ligase (AMP-forming) (EC 6.1.1.23), encoded by k141_734_19962_21716.
- 2 H2O + ATP + L-Glutamine + Asp-tRNA(Asn) → Phosphate + 2 H+ + ADP + L-Glutamate + tRNA(Asn) + L-Asparagine in the cytosol. asparaginyl-tRNA synthase (glutamine-hydrolysing) (EC 6.3.5.6), encoded by k141_764_10234_8840 and k141_764_8522_7119.